filtered-Reactions.tbl (DriesClose/Validation-PaRMMoSaHN): sucrose degradation VII (sucrose 3-dehydrogenase)
Organism: an organism or community that the file does not name
3 reactions and 2 genes.

- ATP + D-Fructose -> H+ + ADP + D-fructose-6-phosphate in the cytosol. ATP:D-fructose 6-phosphotransferase (EC 2.7.1.4), encoded by MAHDIM_03950 or MAHDIM_08080.
- ATP + D-Fructose -> H+ + ADP + 6-O-phosphonato-beta-D-fructofuranose in the cytosol. ATP:D-fructose 6-phosphotransferase (EC 2.7.1.4), encoded by MAHDIM_03950 or MAHDIM_08080.
- ATP + FRUCTOSE -> H+ + ADP + 6-O-phosphonato-beta-D-fructofuranose in the cytosol. ATP:D-fructose 6-phosphotransferase (EC 2.7.1.4), encoded by MAHDIM_03950 or MAHDIM_08080.

Genes: MAHDIM_03950, MAHDIM_08080